Pathway: Alanine, aspartate and glutamate metabolism - Acinetobacter sp. LoGeW2-3
KEGG pathway acig00250
Organism: Acinetobacter sp. LoGeW2-3 (Prokaryotes > Bacteria > other Gammaproteobacteria > Acinetobacter)
Derived from the reference map by orthology, which does not show that the pathway is active here.
Only part of this genome's gene assignments is listed here.
Class: Metabolism > Amino acid metabolism

Reactions
L-Glutamate => L-Glutamine. ATP + L-Glutamate + Ammonia <=> ADP + Orthophosphate + L-Glutamine (R00253, EC 6.3.1.2). Catalysed by glutamine synthetase: glnA (BS636_00175), glnT (BS636_15850).
L-Glutamine => Ammonia + L-Glutamate. L-Glutamine + H2O <=> L-Glutamate + Ammonia (R00256, EC 3.5.1.2, 6.3.5.5). Catalysed by glutaminase: BS636_00970; carbamoyl-phosphate synthase large subunit: carB (BS636_09305).
L-Glutamine => Carbamoyl phosphate. 2 ATP + L-Glutamine + HCO3- + H2O <=> 2 ADP + Orthophosphate + L-Glutamate + Carbamoyl phosphate (R00575, EC 6.3.5.5). Catalysed by carbamoyl-phosphate synthase large subunit: carB.
L-Glutamine => D-Glucosamine 6-phosphate. L-Glutamine + D-Fructose 6-phosphate <=> L-Glutamate + D-Glucosamine 6-phosphate (R00768, EC 2.6.1.16). Catalysed by glutamine---fructose-6-phosphate transaminase (isomerizing): glmS (BS636_05845).
(S)-1-Pyrroline-5-carboxylate <=> L-Glutamate. (S)-1-Pyrroline-5-carboxylate + NAD+ + 2 H2O <=> L-Glutamate + NADH + H+ (R00707, EC 1.2.1.88). Catalysed by RHH-type transcriptional regulator, proline utilization regulon repressor / proline dehydrogenase / delta 1-pyrroline-5-carboxylate dehydrogenase: putA (BS636_13990).
(S)-1-Pyrroline-5-carboxylate <=> L-Glutamate. (S)-1-Pyrroline-5-carboxylate + NADP+ + 2 H2O <=> L-Glutamate + NADPH + H+ (R00708, EC 1.2.1.88). Catalysed by RHH-type transcriptional regulator, proline utilization regulon repressor / proline dehydrogenase / delta 1-pyrroline-5-carboxylate dehydrogenase: putA.
L-Alanine <=> Pyruvate. L-Alanine + 2-Oxoglutarate <=> Pyruvate + L-Glutamate (R00258, EC 2.6.1.2). Catalysed by alanine-synthesizing transaminase: BS636_10760.
L-Aspartate <=> Oxaloacetate. L-Aspartate + 2-Oxoglutarate <=> Oxaloacetate + L-Glutamate (R00355, EC 2.6.1.1). Catalysed by aspartate aminotransferase: BS636_10055.
L-Aspartate => Fumarate. L-Aspartate <=> Fumarate + Ammonia (R00490, EC 4.3.1.1). Catalysed by aspartate ammonia-lyase: aspA (BS636_13975).
N-(L-Arginino)succinate => Fumarate. N-(L-Arginino)succinate <=> Fumarate + L-Arginine (R01086, EC 4.3.2.1). Catalysed by argininosuccinate lyase: argH (BS636_04180).
